Selenocompound metabolism - Archaeoglobus fulgidus DSM 4304
KEGG pathway afu00450
Organism: Archaeoglobus fulgidus DSM 4304 (Prokaryotes > Archaea > Methanobacteriota > Archaeoglobus)
The steps and any description are KEGG's general ones. This genome's genes are matched to them by orthology.
Class: Metabolism > Metabolism of other amino acids

[Reactions]
  Selenate => Adenylyl selenate. ATP + Selenate <=> Diphosphate + Adenylyl selenate (R04929, EC 2.7.7.4). Catalysed by sulfate adenylyltransferase: AF_1667.
  Selenohomocysteine => L-Selenomethionine. Selenohomocysteine + 5-Methyltetrahydropteroyltri-L-glutamate <=> L-Selenomethionine + Tetrahydropteroyltri-L-glutamate (R09365, EC 2.1.1.14). Catalysed by 5-methyltetrahydropteroyltriglutamate--homocysteine methyltransferase: AF_2112.
  L-Selenomethionine => Selenomethionyl-tRNA(Met). ATP + L-Selenomethionine + tRNA(Met) <=> AMP + Diphosphate + Selenomethionyl-tRNA(Met) (R04773, EC 6.1.1.10). Catalysed by methionyl-tRNA synthetase: AF_1453.
  Selenite => Hydrogen selenide. Hydrogen selenide + 3 NADP+ + 3 H2O <=> Selenite + 3 NADPH + 5 H+ (R03596, EC 1.8.1.9). Catalysed by thioredoxin reductase (NADPH): AF_1554.
  Methylselenic acid => Methaneselenol. 2 NADPH + 2 H+ + Methylselenic acid <=> 2 NADP+ + 2 H2O + Methaneselenol (R09372, EC 1.8.1.9). Catalysed by thioredoxin reductase (NADPH): AF_1554.
